# Metabolic pathways - Dasypus novemcinctus (nine-banded armadillo) (part 7 of 14)
KEGG pathway dnm01100
Organism: Dasypus novemcinctus (nine-banded armadillo) (Eukaryotes > Animals > Mammals > other Eutheria)
Genes are placed on KEGG's reference pathway by orthology. The organism may not use every step.

[Further reactions]
Glutaryl-[acp] methyl ester <=> 3-Ketopimeloyl-[acp] methyl ester. Glutaryl-[acp] methyl ester + Malonyl-[acyl-carrier protein] <=> 3-Ketopimeloyl-[acp] methyl ester + CO2 + Acyl-carrier protein (R10119, EC 2.3.1.179). Catalysed by 3-oxoacyl-[acyl-carrier-protein] synthase II: OXSM.
Dodecanoyl-[acyl-carrier protein] <=> Dodecanoic acid. Dodecanoyl-[acyl-carrier protein] + H2O <=> Acyl-carrier protein + Dodecanoic acid (R04014, EC 3.1.2.21). Catalysed by medium-chain acyl-[acyl-carrier-protein] hydrolase: OLAH (101415627).
Uridine <=> alpha-D-Ribose 1-phosphate. Uridine + Orthophosphate <=> Uracil + alpha-D-Ribose 1-phosphate (R01876, EC 2.4.2.3). Catalysed by uridine phosphorylase: UPP1 (101422781), UPP2 (101426902).
Riboflavin <=> FMN. ATP + Riboflavin <=> ADP + FMN (R00549, EC 2.7.1.26). Catalysed by riboflavin kinase: RFK (101424194), 101439541.
FMN <=> FAD. ATP + FMN <=> Diphosphate + FAD (R00161, EC 2.7.7.2). Catalysed by FAD synthetase: FLAD1 (101440533).
5-Methoxy-2-methyl-3-(all-trans-polyprenyl)benzene-1,4-diol <=> 3-Demethylubiquinol. 5-Methoxy-2-methyl-3-(all-trans-polyprenyl)benzene-1,4-diol + Reduced acceptor + Oxygen <=> 3-Demethylubiquinol + Acceptor + H2O (R12067, EC 1.14.99.60). Catalysed by 3-demethoxyubiquinol 3-hydroxylase: COQ7.
L-Cystathionine <=> L-Homocysteine. L-Cystathionine + H2O <=> L-Homocysteine + Ammonia + Pyruvate (R01286, EC 4.4.1.13). Catalysed by kynurenine---oxoglutarate transaminase / cysteine-S-conjugate beta-lyase / glutamine---phenylpyruvate transaminase: 101428984, KYAT3 (101430735), SPOUT1 (101436040).
L-Homocysteine <=> L-Methionine. 5-Methyltetrahydrofolate + L-Homocysteine <=> Tetrahydrofolate + L-Methionine (R00946, EC 2.1.1.13). Catalysed by 5-methyltetrahydrofolate--homocysteine methyltransferase: MTR (101433406).
Cob(II)yrinate a,c diamide <=> Adenosyl cobyrinate a,c diamide. 2 ATP + 2 Cob(II)yrinate a,c diamide + [Reduced NADPH---hemoprotein reductase] <=> 2 Triphosphate + 2 Adenosyl cobyrinate a,c diamide + [Oxidized NADPH---hemoprotein reductase] (R12184, EC 2.5.1.17). Catalysed by cob(I)alamin adenosyltransferase: MMAB (101417148).
5-Carboxy-2-pentenoyl-CoA <=> (3S)-3-Hydroxyadipyl-CoA. 5-Carboxy-2-pentenoyl-CoA + H2O <=> (3S)-3-Hydroxyadipyl-CoA (R06942, EC 4.2.1.17). Catalysed by enoyl-CoA hydratase: ECHS1; enoyl-CoA hydratase / 3-hydroxyacyl-CoA dehydrogenase / 3,2-trans-enoyl-CoA isomerase: EHHADH; enoyl-CoA hydratase / long-chain 3-hydroxyacyl-CoA dehydrogenase: HADHA.
(3S)-3-Hydroxyadipyl-CoA <=> 3-Oxoadipyl-CoA. (3S)-3-Hydroxyadipyl-CoA + NAD+ <=> 3-Oxoadipyl-CoA + NADH + H+ (R06941, EC 1.1.1.35). Catalysed by 3-hydroxyacyl-CoA dehydrogenase: HADH; enoyl-CoA hydratase / 3-hydroxyacyl-CoA dehydrogenase / 3,2-trans-enoyl-CoA isomerase: EHHADH.
D-Fructose 6-phosphate <=> D-Mannose 6-phosphate. D-Mannose 6-phosphate <=> D-Fructose 6-phosphate (R00772, EC 5.3.1.8). Catalysed by mannose-6-phosphate isomerase: MPI (101430915).
L-Galactose <=> L-Galactono-1,4-lactone. L-Galactose + NAD+ <=> L-Galactono-1,4-lactone + NADH + H+ (R07675, EC 1.1.1.122). Catalysed by D-threo-aldose 1-dehydrogenase: HSD17B14 (101434059).
Oxaloacetate <=> L-Aspartate. L-Aspartate + 2-Oxoglutarate <=> Oxaloacetate + L-Glutamate (R00355, EC 2.6.1.1). Catalysed by aspartate aminotransferase, cytoplasmic: GOT1L1, GOT1; aspartate aminotransferase, mitochondrial: GOT2.
Pyruvate <=> L-Alanine. L-Alanine + 2-Oxoglutarate <=> Pyruvate + L-Glutamate (R00258, EC 2.6.1.2). Catalysed by alanine transaminase: GPT2 (101435186), GPT (101443464).
L-Glutamate <=> N-Acetyl-L-glutamate. Acetyl-CoA + L-Glutamate <=> CoA + N-Acetyl-L-glutamate (R00259, EC 2.3.1.1). Catalysed by N-acetylglutamate synthase: NAGS (101424703).
7,8-Dihydroneopterin 3'-triphosphate <=> 6-Carboxy-5,6,7,8-tetrahydropterin. 7,8-Dihydroneopterin 3'-triphosphate + H2O <=> 6-Carboxy-5,6,7,8-tetrahydropterin + Acetaldehyde + Triphosphate (R09959, EC 4.1.2.50). Catalysed by 6-pyruvoyltetrahydropterin/6-carboxytetrahydropterin synthase: PTS.
Acetate <=> Acetyl-CoA. ATP + Acetate + CoA <=> AMP + Diphosphate + Acetyl-CoA (R00235, EC 6.2.1.1). Catalysed by acetyl-CoA synthetase: ACSS1 (101435576), ACSS2 (101436667).
2-Oxo-3-hydroxy-4-phosphobutanoate <=> O-Phospho-4-hydroxy-L-threonine. O-Phospho-4-hydroxy-L-threonine + 2-Oxoglutarate <=> 2-Oxo-3-hydroxy-4-phosphobutanoate + L-Glutamate (R05085, EC 2.6.1.52). Catalysed by phosphoserine aminotransferase: PSAT1.
Pyridoxine phosphate <=> Pyridoxal phosphate. Pyridoxine phosphate + Oxygen <=> Hydrogen peroxide + Pyridoxal phosphate (R00278, EC 1.4.3.5). Catalysed by pyridoxamine 5'-phosphate oxidase: PNPO (101427662).
Thiamin monophosphate <=> Thiamine. Thiamin monophosphate + H2O <=> Thiamine + Orthophosphate (R02135, EC 3.1.3.1, 3.1.3.2). Catalysed by alkaline phosphatase: ALPL, 101414594, 101434910; low molecular weight phosphotyrosine protein phosphatase: 101416368, ACP1 (101421254), 105744771.
Thiamine <=> Thiamin diphosphate. ATP + Thiamine <=> AMP + Thiamin diphosphate (R00619, EC 2.7.6.2). Catalysed by thiamine pyrophosphokinase: TPK1 (101412493).
L-Tryptophan <=> Tryptamine. L-Tryptophan <=> Tryptamine + CO2 (R00685, EC 4.1.1.105, 4.1.1.28). Catalysed by aromatic-L-amino-acid/L-tryptophan decarboxylase: DDC.
2-trans,6-trans-Farnesal <=> Farnesoic acid. 2-trans,6-trans-Farnesal + NAD+ + H2O <=> Farnesoic acid + NADH + H+ (R08146, EC 1.2.1.3). Catalysed by aldehyde dehydrogenase (NAD+): ALDH3A2, ALDH1B1, ALDH2.
L-Threonine <=> 2-Oxobutanoate. L-Threonine <=> 2-Oxobutanoate + Ammonia (R00996, EC 4.3.1.19). Catalysed by L-serine/L-threonine ammonia-lyase: SDSL (101434129), SDS (101439397).
L-Cystathionine <=> L-Cysteine. L-Cystathionine + H2O <=> L-Cysteine + Ammonia + 2-Oxobutanoate (R01001, EC 4.4.1.1). Catalysed by cystathionine gamma-lyase: CTH (101428808).
L-Tyrosine <=> Tyramine. L-Tyrosine <=> Tyramine + CO2 (R00736, EC 4.1.1.28). Catalysed by aromatic-L-amino-acid/L-tryptophan decarboxylase: DDC.
Ammonia <=> L-Glutamine. ATP + L-Glutamate + Ammonia <=> ADP + Orthophosphate + L-Glutamine (R00253, EC 6.3.1.2). Catalysed by glutamine synthetase: GLUL (101412851).
(2R)-3-Sulfolactate <=> 3-Sulfopyruvate. (2R)-3-Sulfolactate + NAD+ <=> 3-Sulfopyruvate + NADH + H+ (R07136, EC 1.1.1.37). Catalysed by malate dehydrogenase: MDH1; malate dehydrogenase: MDH2.
N-Acetylornithine <=> L-Ornithine. N-Acetylornithine + H2O <=> Acetate + L-Ornithine (R00669, EC 3.5.1.14). Catalysed by aminoacylase: ACY1 (101412378).
L-Aspartate <=> beta-Alanine. L-Aspartate <=> beta-Alanine + CO2 (R00489, EC 4.1.1.11, 4.1.1.15). Catalysed by glutamate decarboxylase: GAD1, 101424515, GAD2; sulfinoalanine decarboxylase / aspartate 1-decarboxylase: GADL1 (101430463), CSAD (101438349).
(R)-Pantoate + beta-Alanine <=> Pantothenate. ATP + (R)-Pantoate + beta-Alanine <=> AMP + Diphosphate + Pantothenate (R02473, EC 6.3.2.1). Catalysed by pantoate--beta-alanine ligase: 101418183.
Acetoacetate <=> (R)-3-Hydroxybutanoate. (R)-3-Hydroxybutanoate + NAD+ <=> Acetoacetate + NADH + H+ (R01361, EC 1.1.1.30). Catalysed by 3-hydroxybutyrate dehydrogenase: BDH1 (101411951).
Sarcosine <=> Glycine. Sarcosine + H2O + Oxygen <=> Glycine + Formaldehyde + Hydrogen peroxide (R00610, EC 1.5.3.1). Catalysed by sarcosine oxidase / L-pipecolate oxidase: PIPOX (101426508).
L-Serine <=> Pyruvate. L-Serine <=> Pyruvate + Ammonia (R00220, EC 4.3.1.17, 4.3.1.19). Catalysed by L-serine/L-threonine ammonia-lyase: SDSL, SDS.
Spermine <=> 3-Aminopropanal. Spermine + Oxygen + H2O <=> Spermidine + 3-Aminopropanal + Hydrogen peroxide (R09076, EC 1.5.3.16). Catalysed by spermine oxidase: SMOX (101434483).
3-Aminopropanal <=> beta-Alanine. 3-Aminopropanal + NAD+ + H2O <=> beta-Alanine + NADH + H+ (R00904, EC 1.2.1.3, 1.2.1.5). Catalysed by aldehyde dehydrogenase (NAD+): ALDH3A2, ALDH1B1, ALDH2; aldehyde dehydrogenase (NAD(P)+): ALDH3B1 (101412685), ALDH3B2 (101438477); aldehyde dehydrogenase family 9 member A1: ALDH9A1; aldehyde dehydrogenase family 7 member A1: ALDH7A1.
Caffeine <=> 1,7-Dimethylxanthine. Caffeine + NADPH + Oxygen + H+ <=> 1,7-Dimethylxanthine + NADP+ + Formaldehyde + H2O (R07939, EC 1.14.14.1). Catalysed by cytochrome P450 family 1 subfamily A2: 101424165, 101426385, 101432104.
dTDP-glucose <=> dTDP-4-oxo-6-deoxy-D-glucose. dTDP-glucose <=> dTDP-4-oxo-6-deoxy-D-glucose + H2O (R06513, EC 4.2.1.46). Catalysed by dTDP-glucose 4,6-dehydratase: TGDS (101444703).
N-Acetyl-alpha-D-galactosamine 1-phosphate <=> UDP-N-acetyl-D-galactosamine. UTP + N-Acetyl-alpha-D-galactosamine 1-phosphate <=> Diphosphate + UDP-N-acetyl-D-galactosamine (R10183, EC 2.7.7.83). Catalysed by UDP-N-acetylglucosamine/UDP-N-acetylgalactosamine diphosphorylase: UAP1, UAP1L1.
Glycerone <=> Glycerone phosphate. ATP + Glycerone <=> ADP + Glycerone phosphate (R01011, EC 2.7.1.29). Catalysed by triose/dihydroxyacetone kinase / FAD-AMP lyase (cyclizing): TKFC (101414022).
L-Arginine <=> Agmatine. L-Arginine <=> Agmatine + CO2 (R00566, EC 4.1.1.19). Catalysed by arginine decarboxylase: AZIN2 (101419742).
(S)-Malate <=> Pyruvate + CO2. (S)-Malate + NADP+ <=> Pyruvate + CO2 + NADPH + H+ (R00216, EC 1.1.1.40). Catalysed by malate dehydrogenase (oxaloacetate-decarboxylating)(NADP+): ME1 (101434030), ME3 (101439241).
Sulfate <=> Adenylyl sulfate. ATP + Sulfate <=> Diphosphate + Adenylyl sulfate (R00529, EC 2.7.7.4). Catalysed by 3'-phosphoadenosine 5'-phosphosulfate synthase: PAPSS1 (101431099), PAPSS2 (101444146).
Adenylyl sulfate <=> 3'-Phosphoadenylyl sulfate. ATP + Adenylyl sulfate <=> ADP + 3'-Phosphoadenylyl sulfate (R00509, EC 2.7.1.25). Catalysed by 3'-phosphoadenosine 5'-phosphosulfate synthase: PAPSS1, PAPSS2.
2,5-Dioxopentanoate <=> 2-Oxoglutarate. 2,5-Dioxopentanoate + NADP+ + H2O <=> 2-Oxoglutarate + NADPH + H+ (R00264, EC 1.2.1.3). Catalysed by aldehyde dehydrogenase (NAD+): ALDH3A2, ALDH1B1, ALDH2.
Phenylpyruvate <=> L-Phenylalanine. L-Phenylalanine + 2-Oxoglutarate <=> Phenylpyruvate + L-Glutamate (R00694, EC 2.6.1.1, 2.6.1.5, 2.6.1.57). Catalysed by tyrosine aminotransferase: TAT; aromatic amino acid aminotransferase I / 2-aminoadipate transaminase: 101421111; aspartate aminotransferase, cytoplasmic: GOT1L1, GOT1; aspartate aminotransferase, mitochondrial: GOT2.
alpha-D-Glucose 6-phosphate <=> D-Glucose 1-phosphate. D-Glucose 1-phosphate <=> alpha-D-Glucose 6-phosphate (R00959, EC 5.4.2.2). Catalysed by phosphoglucomutase: PGM1; phosphoglucomutase / phosphopentomutase: PGM2 (101441136).
L-Glutamate 5-semialdehyde <=> L-Glutamate. L-Glutamate 5-semialdehyde + NADP+ + H2O <=> L-Glutamate + NADPH + H+ (R13148, EC 1.2.1.88). Catalysed by 1-pyrroline-5-carboxylate dehydrogenase: ALDH4A1 (101430349).
D-Mannose 6-phosphate <=> 3-Deoxy-D-glycero-D-galacto-non-2-ulopyranosonate 9-phosphate. Phosphoenolpyruvate + D-Mannose 6-phosphate + H2O <=> 3-Deoxy-D-glycero-D-galacto-non-2-ulopyranosonate 9-phosphate + Orthophosphate (R11439, EC 2.5.1.132). Catalysed by sialic acid synthase: NANS.
3-Deoxy-D-glycero-D-galacto-non-2-ulopyranosonate <=> CMP-3-deoxy-D-glycero-D-galacto-non-2-ulopyranosonate. CTP + 3-Deoxy-D-glycero-D-galacto-non-2-ulopyranosonate <=> Diphosphate + CMP-3-deoxy-D-glycero-D-galacto-non-2-ulopyranosonate (R11441, EC 2.7.7.92). Catalysed by N-acylneuraminate/3-deoxy-D-glycero-D-galacto-nononate cytidylyltransferase: CMAS.
UDP-glucuronate <=> UDP-D-xylose. UDP-glucuronate <=> UDP-D-xylose + CO2 (R01384, EC 4.1.1.35). Catalysed by UDP-glucuronate decarboxylase: UXS1 (101439720).
myo-Inositol <=> D-Glucuronate. myo-Inositol + Oxygen <=> D-Glucuronate + H2O (R01184, EC 1.13.99.1). Catalysed by inositol oxygenase: MIOX (101441896), 101444110.
N-Acetyl-D-glucosamine <=> N-Acetyl-D-glucosamine 6-phosphate. ATP + N-Acetyl-D-glucosamine <=> ADP + N-Acetyl-D-glucosamine 6-phosphate (R01201, EC 2.7.1.59). Catalysed by N-acetylglucosamine kinase: NAGK (101419454).
L-Ornithine <=> Putrescine. L-Ornithine <=> Putrescine + CO2 (R00670, EC 4.1.1.17). Catalysed by ornithine decarboxylase: 101414428, 101434389, ODC1 (101434437).
Lc3Cer <=> Paragloboside. UDP-D-galactose + Lc3Cer <=> UDP + Paragloboside (R05977, EC 2.4.1.275, 2.4.1.-). Catalysed by beta-1,4-galactosyltransferase 1: B4GALT1; beta-1,4-galactosyltransferase 2: B4GALT2; beta-1,4-galactosyltransferase 3: B4GALT3; beta-1,4-galactosyltransferase 4: B4GALT4 (101427468).
Hexadecanoic acid <=> Palmitoyl-CoA. ATP + Hexadecanoic acid + CoA <=> AMP + Palmitoyl-CoA + Diphosphate (R01280, EC 6.2.1.3). Catalysed by long-chain-fatty-acid---CoA ligase: ACSL4 (101411880), ACSL3 (101422219), ACSL6 (101430516), ACSL5 (101436689); long-chain-fatty-acid---CoA ligase: ACSBG1 (101415428), ACSBG2 (101440936), 101442975.
Ubiquinone + NADH + H+ => Ubiquinol + NAD+. Ubiquinone + NADH + H+ + 4 H+ <=> Ubiquinol + NAD+ + 4 H+ (R11945, EC 7.1.1.2). Catalysed by NADH-ubiquinone oxidoreductase chain 1: ND1 (808126); NADH-ubiquinone oxidoreductase chain 2: ND2 (808135); NADH-ubiquinone oxidoreductase chain 3: ND3 (808128); NADH-ubiquinone oxidoreductase chain 4: ND4 (808133); NADH-ubiquinone oxidoreductase chain 4L: ND4L (808134); NADH-ubiquinone oxidoreductase chain 5: ND5 (808129); NADH-ubiquinone oxidoreductase chain 6: ND6 (808130); NADH dehydrogenase (ubiquinone) Fe-S protein 1: NDUFS1 (101421930); NADH dehydrogenase (ubiquinone) Fe-S protein 2: NDUFS2 (101411659); NADH dehydrogenase (ubiquinone) Fe-S protein 3: NDUFS3 (101439844); NADH dehydrogenase (ubiquinone) Fe-S protein 7: NDUFS7 (101446824), 101447262; NADH dehydrogenase (ubiquinone) Fe-S protein 8: NDUFS8 (101438902); NADH dehydrogenase (ubiquinone) flavoprotein 1: NDUFV1 (101437750); NADH dehydrogenase (ubiquinone) flavoprotein 2: NDUFV2 (101444678).
Ubiquinone + Succinate <=> Ubiquinol + Fumarate (R13223, EC 1.3.5.1). Catalysed by succinate dehydrogenase (ubiquinone) flavoprotein subunit: SDHA; succinate dehydrogenase (ubiquinone) iron-sulfur subunit: SDHB.
D-Ribose 5-phosphate <=> 5-Phospho-alpha-D-ribose 1-diphosphate. ATP + D-Ribose 5-phosphate <=> AMP + 5-Phospho-alpha-D-ribose 1-diphosphate (R01049, EC 2.7.6.1). Catalysed by ribose-phosphate pyrophosphokinase: PRPS2 (101429771), PRPS1 (101430999).
(Glc)3 (GlcNAc)2 (Man)9 (PP-Dol)1 + Protein asparagine <=> Dolichyl diphosphate + (Glc)3 (GlcNAc)2 (Man)9 (Asn)1. Protein asparagine + G00008 <=> Dolichyl diphosphate + G00009 (R05976, EC 2.4.99.18). Catalysed by dolichyl-diphosphooligosaccharide---protein glycosyltransferase subunit 4: 101415692; dolichyl-diphosphooligosaccharide---protein glycosyltransferase: STT3A (101412719), STT3B (101421112); dolichyl-diphosphooligosaccharide---protein glycosyltransferase subunit 1 (ribophorin I): RPN1 (101436268); dolichyl-diphosphooligosaccharide---protein glycosyltransferase subunit 2 (ribophorin II): RPN2 (101418665); dolichyl-diphosphooligosaccharide---protein glycosyltransferase subunit DAD1/OST2: DAD1 (101424592); dolichyl-diphosphooligosaccharide---protein glycosyltransferase subunit DDOST/WBP1: DDOST (101425342).
ADP + Orthophosphate <=> ATP + H2O. ATP + H2O <=> ADP + Orthophosphate (R00086, EC 3.6.1.15, 3.6.1.5, 3.6.1.-). Catalysed by adenosinetriphosphatase: ENTPD2 (101441939); apyrase: ENTPD3 (101412553), ENTPD1 (101437959), ENTPD8 (101440603); nucleoside-triphosphatase: NTPCR (101436643).
Malonyl-[acyl-carrier protein] + Hexadecanoyl-[acp] <=> 3-Oxostearoyl-[acp]. Hexadecanoyl-[acp] + Malonyl-[acyl-carrier protein] <=> 3-Oxostearoyl-[acp] + Acyl-carrier protein + CO2 (R07762, EC 2.3.1.179, 2.3.1.199). Catalysed by 3-oxoacyl-[acyl-carrier-protein] synthase II: OXSM; elongation of very long chain fatty acids protein 6: ELOVL6 (101416262).
Octanoyl-[acp] <=> Octanoic acid. Octanoyl-[acp] + H2O <=> Acyl-carrier protein + Octanoic acid (R08157, EC 3.1.2.21). Catalysed by medium-chain acyl-[acyl-carrier-protein] hydrolase: OLAH.
Decanoyl-[acp] <=> Decanoic acid. Decanoyl-[acp] + H2O <=> Acyl-carrier protein + Decanoic acid (R08158, EC 3.1.2.21). Catalysed by medium-chain acyl-[acyl-carrier-protein] hydrolase: OLAH.
Tetradecanoyl-[acp] <=> Tetradecanoic acid. Tetradecanoyl-[acp] + H2O <=> Acyl-carrier protein + Tetradecanoic acid (R08159, EC 3.1.2.14). Catalysed by fatty acid synthase, animal type: FASN.
Hexadecanoyl-[acp] <=> Hexadecanoic acid. Hexadecanoyl-[acp] + H2O <=> Acyl-carrier protein + Hexadecanoic acid (R01706, EC 2.3.1.85). Catalysed by fatty acid synthase, animal type: FASN.
Hexadecanoic acid <=> Palmitoyl-CoA. Palmitoyl-CoA + H2O <=> CoA + Hexadecanoic acid (R01274, EC 3.1.2.2, 3.1.2.22). Catalysed by acyl-coenzyme A thioesterase 1/2/4: 101439958, ACOT4 (101440394); palmitoyl-protein thioesterase: PPT1 (101416765), PPT2 (101437933); acyl-coenzyme A thioesterase 7: ACOT7 (101417393).
Palmitoyl-CoA + Retinol <=> CoA + Retinyl palmitate (R02367, EC 2.3.1.76). Catalysed by diacylglycerol O-acyltransferase 1: DGAT1; diacylglycerol O-acyltransferase 2-like protein 4: AWAT2 (101423860).
Links Retinyl palmitate and Hexadecanoic acid + Retinol. Retinyl palmitate + H2O <=> Retinol + Hexadecanoic acid (R02368, EC 3.1.1.-). Catalysed by patatin-like phospholipase domain-containing protein 4: PNPLA4 (101424779).
Retinol <=> Retinal. Retinol + NAD+ <=> Retinal + NADH + H+ (R02124, EC 1.1.1.1, 1.1.1.105). Catalysed by S-(hydroxymethyl)glutathione dehydrogenase / alcohol dehydrogenase: ADH5 (101422665); retinol dehydrogenase / 3alpha-hydroxysteroid dehydrogenase: DHRS9; retinol dehydrogenase 16: RDH16 (101441792); alcohol dehydrogenase 1/7: 101415436, 101419218, 101419653, 101419877, 101420379, 101420754, 101421477, 101421982, 101425981, 101426418, 101429291; alcohol dehydrogenase 4: ADH4 (101422220); all-trans-retinol dehydrogenase (NAD+): SDR16C5 (101433653); dehydrogenase/reductase SDR family member 7C: DHRS7C (101435220).
Retinal <=> beta-Carotene. beta-Carotene + Oxygen <=> 2 Retinal (R00032, EC 1.13.11.63). Catalysed by beta-carotene 15,15'-dioxygenase: BCO1 (101437188).
Retinal <=> Retinoate. Retinal + NAD+ + H2O <=> Retinoate + NADH + H+ (R02123, EC 1.2.1.36). Catalysed by retinal dehydrogenase: ALDH1A1 (101411196), ALDH1A3 (101417301), ALDH1A2 (101421471).
Retinoate <=> all-trans-4-Hydroxyretinoic acid. Retinoate + [Reduced NADPH---hemoprotein reductase] + Oxygen <=> all-trans-4-Hydroxyretinoic acid + [Oxidized NADPH---hemoprotein reductase] + H2O (R08392, EC 1.14.14.1, 1.14.14.-). Catalysed by cytochrome P450 family 1 subfamily A1: CYP1A1 (101423437); cytochrome P450 family 1 subfamily A2: 101424165, 101426385, 101432104; cytochrome P450 family 2 subfamily A: 101416547; cytochrome P450 family 2 subfamily B: 101434321, 101439883; cytochrome P450 family 2 subfamily C: 101414777, 101433008, 101433204, 101434138, 101434218, 101435423, 101436676, 101437101, 101437727; cytochrome P450 family 2 subfamily S1: CYP2S1 (101438609); cytochrome P450 family 3 subfamily A: 101412004, 101412143, 101442567, 101443605; cytochrome P450 family 26 subfamily A: CYP26A1 (101433071); cytochrome P450 family 26 subfamily B: CYP26B1 (101416732); cytochrome P450 family 26 subfamily C: CYP26C1 (101411521).
Retinal <=> Retinoate. Retinal + Oxygen + H2O <=> Retinoate + Hydrogen peroxide (R02125, EC 1.2.3.1). Catalysed by aldehyde oxidase: 101442318, 101443649, 101444097.
Links Retinol and Retinyl ester. Acyl-CoA + Retinol <=> CoA + Retinyl ester (R02366, EC 2.3.1.76). Catalysed by diacylglycerol O-acyltransferase 1: DGAT1; diacylglycerol O-acyltransferase 2-like protein 4: AWAT2.
Links Retinyl ester and 11-cis-Retinol. Retinyl ester + H2O <=> 11-cis-Retinol + Fatty acid (R08388, EC 3.1.1.64). Catalysed by retinoid isomerohydrolase / lutein isomerase: RPE65 (101422039).
11-cis-Retinol <=> 11-cis-Retinyl palmitate. Palmitoyl-CoA + 11-cis-Retinol <=> CoA + 11-cis-Retinyl palmitate (R08381, EC 2.3.1.76). Catalysed by diacylglycerol O-acyltransferase 1: DGAT1.
11-cis-Retinol <=> 11-cis-Retinyl palmitate. Palmitoylphosphatidylcholine + 11-cis-Retinol <=> 11-cis-Retinyl palmitate + 2-Acyl-sn-glycero-3-phosphocholine (R08389, EC 2.3.1.135). Catalysed by phosphatidylcholine-retinol O-acyltransferase: LRAT (101439300).
Retinol <=> Retinal. Retinol + NADP+ <=> Retinal + NADPH + H+ (R08379, EC 1.1.1.300, 1.1.1.-). Catalysed by short-chain dehydrogenase/reductase 3: DHRS3 (101417782); dehydrogenase/reductase SDR family member 4: 101445042; retinol dehydrogenase 8: RDH8 (101431408); retinol dehydrogenase 10: RDH10 (101419066); retinol dehydrogenase 11: RDH11 (101436162); retinol dehydrogenase 12: RDH12 (101437133); retinol dehydrogenase 13: RDH13 (101417096).
Links Retinol and Retinyl ester. Phosphatidylcholine + Retinol <=> 2-Acyl-sn-glycero-3-phosphocholine + Retinyl ester (R08387, EC 2.3.1.135). Catalysed by phosphatidylcholine-retinol O-acyltransferase: LRAT.
CoA <=> Acyl-carrier protein. CoA + Apo-[acyl-carrier protein] <=> Adenosine 3',5'-bisphosphate + Acyl-carrier protein (R01625, EC 2.7.8.-). Catalysed by 4'-phosphopantetheinyl transferase: AASDHPPT (101423101).
Pantetheine 4'-phosphate <=> Dephospho-CoA. Dephospho-CoA + H2O <=> Pantetheine 4'-phosphate + AMP (R03036, EC 3.6.1.9). Catalysed by ectonucleotide pyrophosphatase/phosphodiesterase family member 1/3: ENPP3 (101421311), 101425427, ENPP1 (101428981).
Acetyl-CoA <=> Malonyl-CoA. Malonyl-CoA <=> Acetyl-CoA + CO2 (R00233, EC 4.1.1.9). Catalysed by malonyl-CoA decarboxylase: MLYCD (101431871).
Malonyl-CoA <=> Very-long-chain 3-oxoacyl-CoA. Very-long-chain acyl-CoA + Malonyl-CoA <=> Very-long-chain 3-oxoacyl-CoA + CO2 + CoA (R10825, EC 2.3.1.199). Catalysed by elongation of very long chain fatty acids protein 6: ELOVL6; elongation of very long chain fatty acids protein 2: ELOVL2 (101421389); elongation of very long chain fatty acids protein 5: ELOVL5 (101440791); elongation of very long chain fatty acids protein 1: ELOVL1 (101430163); elongation of very long chain fatty acids protein 3: ELOVL3 (101416428); elongation of very long chain fatty acids protein 4: ELOVL4 (101417364); elongation of very long chain fatty acids protein 7: ELOVL7 (101438997).
Acetoacetyl-CoA <=> Acetoacetate. Succinyl-CoA + Acetoacetate <=> Succinate + Acetoacetyl-CoA (R00410, EC 2.8.3.5). Catalysed by 3-oxoacid CoA-transferase: OXCT1 (101414281), OXCT2 (101443882).
Acetoacetyl-CoA <=> Acetoacetate. ATP + Acetoacetate + CoA <=> AMP + Diphosphate + Acetoacetyl-CoA (R01357, EC 6.2.1.16). Catalysed by acetoacetyl-CoA synthetase: AACS (101417200).
Cholesterol <=> Cholesterol sulfate. Cholesterol + Sulfate <=> Cholesterol sulfate + H2O (R08941, EC 3.1.6.2). Catalysed by steryl-sulfatase: STS (101424331).
Cholesterol <=> Cholesterol sulfate. Cholesterol + 3'-Phosphoadenylyl sulfate <=> Cholesterol sulfate + Adenosine 3',5'-bisphosphate (R08977, EC 2.8.2.2). Catalysed by alcohol sulfotransferase: SULT2B1 (101414748).
3alpha,7alpha-Dihydroxy-5beta-cholestane <=> 3alpha,7alpha,12alpha-Trihydroxy-5beta-cholestane. 3alpha,7alpha-Dihydroxy-5beta-cholestane + [Reduced NADPH---hemoprotein reductase] + Oxygen <=> 3alpha,7alpha,12alpha-Trihydroxy-5beta-cholestane + [Oxidized NADPH---hemoprotein reductase] + H2O (R07204, EC 1.14.14.139). Catalysed by sterol 12-alpha-hydroxylase: CYP8B1.
Chenodeoxycholoyl-CoA <=> Chenodeoxycholate. Chenodeoxycholoyl-CoA + AMP + Diphosphate <=> Chenodeoxycholate + CoA + ATP (R08743, EC 6.2.1.7). Catalysed by solute carrier family 27 (fatty acid transporter), member 5: SLC27A5.
Episterol <=> 5,7,24(28)-Ergostatrienol. Episterol + 2 Ferrocytochrome b5 + Oxygen + 2 H+ <=> 5,7,24(28)-Ergostatrienol + 2 Ferricytochrome b5 + 2 H2O (R07505). Catalysed by Delta7-sterol 5-desaturase: SC5D.
24-Methylenecholesterol <=> 24-epi-Campesterol. 24-Methylenecholesterol + NADPH + H+ <=> 24-epi-Campesterol + NADP+ (R11096, EC 1.3.1.-). Catalysed by Delta24-sterol reductase: DHCR24.
beta-Alanine <=> beta-Alanyl-L-lysine. ATP + L-Lysine + beta-Alanine <=> ADP + Orthophosphate + beta-Alanyl-L-lysine (R00910, EC 6.3.2.11). Catalysed by carnosine synthase: CARNS1 (101445662).
beta-Alanine <=> Carnosine. ATP + L-Histidine + beta-Alanine <=> ADP + Orthophosphate + Carnosine (R01164, EC 6.3.2.11). Catalysed by carnosine synthase: CARNS1.
Carnosine <=> beta-Alanyl-N(pi)-methyl-L-histidine. S-Adenosyl-L-methionine + Carnosine <=> S-Adenosyl-L-homocysteine + beta-Alanyl-N(pi)-methyl-L-histidine (R02144, EC 2.1.1.22). Catalysed by carnosine N-methyltransferase: CARNMT1 (101414265).
beta-Alanine <=> Carnosine. Carnosine + H2O <=> beta-Alanine + L-Histidine (R01166, EC 3.4.13.18, 3.4.13.20). Catalysed by beta-Ala-His dipeptidase: CNDP1 (101419660); cytosolic nonspecific dipeptidase: CNDP2 (101417455).
beta-Alanine + N(pi)-Methyl-L-histidine <=> beta-Alanyl-N(pi)-methyl-L-histidine. ATP + N(pi)-Methyl-L-histidine + beta-Alanine <=> ADP + Orthophosphate + beta-Alanyl-N(pi)-methyl-L-histidine (R03286, EC 6.3.2.11). Catalysed by carnosine synthase: CARNS1.
beta-Alanine + N(pi)-Methyl-L-histidine <=> beta-Alanyl-N(pi)-methyl-L-histidine. beta-Alanyl-N(pi)-methyl-L-histidine + H2O <=> beta-Alanine + N(pi)-Methyl-L-histidine (R03288, EC 3.4.13.20). Catalysed by beta-Ala-His dipeptidase: CNDP1.
3-Oxopropanoate <=> beta-Alanine. beta-Alanine + 2-Oxoglutarate <=> 3-Oxopropanoate + L-Glutamate (R00908, EC 2.6.1.19). Catalysed by 4-aminobutyrate aminotransferase / (S)-3-amino-2-methylpropionate transaminase: ABAT.
Propanoyl-CoA <=> (S)-Methylmalonyl-CoA. (S)-Methylmalonyl-CoA <=> Propanoyl-CoA + CO2 (R00923, EC 4.1.1.-). Catalysed by ethylmalonyl-CoA/methylmalonyl-CoA decarboxylase: ECHDC1 (101411251).
Propanoyl-CoA <=> 2-Methylacetoacetyl-CoA. Propanoyl-CoA + Acetyl-CoA <=> CoA + 2-Methylacetoacetyl-CoA (R00927, EC 2.3.1.16). Catalysed by acetyl-CoA acyltransferase 2: ACAA2; acetyl-CoA acyltransferase: HADHB; acetyl-CoA acyltransferase 1: ACAA1.
Propanoyl-CoA <=> Enzyme N6-(S-propyldihydrolipoyl)lysine. Propanoyl-CoA + Enzyme N6-(dihydrolipoyl)lysine <=> CoA + Enzyme N6-(S-propyldihydrolipoyl)lysine (R10998, EC 2.3.1.168). Catalysed by 2-oxoisovalerate dehydrogenase E2 component (dihydrolipoyl transacylase): DBT.
2,5-Dichloro-4-oxohex-2-enedioate <=> 2,5-Dichloro-carboxymethylenebut-2-en-4-olide. 2,5-Dichloro-carboxymethylenebut-2-en-4-olide + H2O <=> 2,5-Dichloro-4-oxohex-2-enedioate (R06835, EC 3.1.1.45). Catalysed by carboxymethylenebutenolidase: CMBL (101419618).
L-Glutamate <=> L-Glutamine. L-Glutamine + H2O <=> L-Glutamate + Ammonia (R00256, EC 3.5.1.2, 6.3.5.5). Catalysed by glutaminase: GLS (101432359), GLS2 (101434356), 101441830; carbamoyl-phosphate synthase / aspartate carbamoyltransferase / dihydroorotase: CAD.
2-Oxoglutaramate <=> 2-Oxoglutarate. 2-Oxoglutaramate + H2O <=> 2-Oxoglutarate + Ammonia (R00269, EC 3.5.1.3). Catalysed by omega-amidase: NIT2 (101439157).
L-Glutamate <=> (S)-1-Pyrroline-5-carboxylate. (S)-1-Pyrroline-5-carboxylate + NAD+ + 2 H2O <=> L-Glutamate + NADH + H+ (R00707, EC 1.2.1.88). Catalysed by 1-pyrroline-5-carboxylate dehydrogenase: ALDH4A1.
2-Oxoglutarate <=> L-Glutamate. L-Glutamate + NAD+ + H2O <=> 2-Oxoglutarate + Ammonia + NADH + H+ (R00243, EC 1.4.1.3). Catalysed by glutamate dehydrogenase (NAD(P)+): GLUD1, 101446466.
Glycine + 2-Oxoglutarate <=> Glyoxylate + L-Glutamate. Glycine + H2O + Oxygen <=> Glyoxylate + Ammonia + Hydrogen peroxide (R00366, EC 1.4.3.3). Catalysed by D-amino-acid oxidase: DAO (101428986).
Glyoxylate <=> Glycolate. Glycolate + NADP+ <=> Glyoxylate + NADPH + H+ (R00465, EC 1.1.1.79). Catalysed by glyoxylate/hydroxypyruvate reductase: GRHPR.
Glyoxylate <=> (4R)-4-Hydroxy-2-oxoglutarate. (4R)-4-Hydroxy-2-oxoglutarate <=> Pyruvate + Glyoxylate (R00471, EC 4.1.3.16). Catalysed by 4-hydroxy-2-oxoglutarate aldolase: HOGA1 (101419181).
(4R)-4-Hydroxy-2-oxoglutarate <=> L-erythro-4-Hydroxyglutamate. L-erythro-4-Hydroxyglutamate + 2-Oxoglutarate <=> (4R)-4-Hydroxy-2-oxoglutarate + L-Glutamate (R05052, EC 2.6.1.1). Catalysed by aspartate aminotransferase, cytoplasmic: GOT1L1, GOT1; aspartate aminotransferase, mitochondrial: GOT2.
L-erythro-4-Hydroxyglutamate <=> L-1-Pyrroline-3-hydroxy-5-carboxylate. L-1-Pyrroline-3-hydroxy-5-carboxylate + NAD+ + 2 H2O <=> L-erythro-4-Hydroxyglutamate + NADH + H+ (R04444, EC 1.2.1.88). Catalysed by 1-pyrroline-5-carboxylate dehydrogenase: ALDH4A1.
L-erythro-4-Hydroxyglutamate <=> L-1-Pyrroline-3-hydroxy-5-carboxylate. L-1-Pyrroline-3-hydroxy-5-carboxylate + NADP+ + 2 H2O <=> L-erythro-4-Hydroxyglutamate + NADPH + H+ (R04445, EC 1.2.1.88). Catalysed by 1-pyrroline-5-carboxylate dehydrogenase: ALDH4A1.
L-erythro-4-Hydroxyglutamate <=> L-4-Hydroxyglutamate semialdehyde. L-erythro-4-Hydroxyglutamate + NADH + H+ <=> L-4-Hydroxyglutamate semialdehyde + NAD+ + H2O (R05051, EC 1.2.1.88). Catalysed by 1-pyrroline-5-carboxylate dehydrogenase: ALDH4A1.
L-Serine + Glyoxylate <=> Glycine + Hydroxypyruvate. L-Serine + Pyruvate <=> Hydroxypyruvate + L-Alanine (R00585, EC 2.6.1.51). Catalysed by alanine-glyoxylate transaminase / serine-glyoxylate transaminase / serine-pyruvate transaminase: AGXT.
